Alternate Carbon and Nitrogen source, D Amino acids Metabolism in an organism or community that the file does not name
Subsystem of SRR9206196.asm1 (Gibbons-Lab/2021_microbiome_course_data), a genome-scale metabolic model of an organism or community that the file does not name. It holds 3 reactions and 1 gene.
The model file names no subsystems; reactions are grouped by the subsystem or pathway that their identifiers have in BiGG, VMH, KEGG or MetaCyc, so a group may be only a fragment of its pathway.

1. Cysteine racemase (DLCYSR)
   L-Cysteine <=> D-Cysteine  (cytosol)
   Genes: k141_317_40

2. Methionine racemase (DLMETR)
   L-Methionine <=> D-Methionine  (cytosol)
   Genes: k141_317_40

3. D Amino acid dehydrogenase  D met (DAAD4)
   FAD + H2O + D-Methionine => 2-keto-4-methylthiobutyrate + FADH2 + Ammonium  (cytosol)